Lactobacillus delbrueckii subsp. bulgaricus ATCC BAA-365 (Tjmoutinho/Lactobacillus): Vitamin B6 metabolism
Organism: Lactobacillus delbrueckii subsp. bulgaricus
7 reactions and 6 genes.
The model file names no subsystems; reactions are grouped by the subsystem or pathway that their identifiers have in BiGG, VMH, KEGG or MetaCyc, so a group may be only a fragment of its pathway.

reaction | equation | compartment | EC | gene rule | PMID
rxn01331_c: D-erythrose 4-phosphate:NAD+ oxidoreductase | H2O + NAD + D-Erythrose4-phosphate => NADH + 2 H+ + 4-Phosphoerythronate | cytosol | 1.2.1.72 | 321956_._7_._peg_._566 | -
rxn00124_c: ATP:pyridoxal 5'-phosphotransferase | ATP + Pyridoxal <=> ADP + Pyridoxal phosphate + H+ | cytosol | 2.7.1.35 | 321956_._7_._peg_._34 or 321956_._7_._peg_._1594 | -
rxn03446_c: O-Phospho-4-hydroxy-L-threonine phospho-lyase (adding water) | H2O + 4-(Phosphonooxy)-threonine => Phosphate + 4-Hydroxy-L-threonine | cytosol | 4.2.3.1 | 321956_._7_._peg_._1595 | -
rxn01396_c: ATP:pyridoxine 5'-phosphotransferase | ATP + Pyridoxol <=> ADP + H+ + Pyridoxine phosphate | cytosol | 2.7.1.-, 2.7.1.35 | 321956_._7_._peg_._34 or 321956_._7_._peg_._1594 | -
rxn01807_c: ATP:pyridoxal 5'-phosphotransferase | ATP + PM <=> ADP + H+ + Pyridoxamine phosphate | cytosol | 2.7.1.35 | 321956_._7_._peg_._34 or 321956_._7_._peg_._1594 | -
rxn03445_c: O-Phospho-4-hydroxy-L-threonine:2-oxoglutarate aminotransferase | 2-Oxoglutarate + 4-(Phosphonooxy)-threonine <=> L-Glutamate + 2-Oxo-3-hydroxy-4-phosphobutanoate | cytosol | 2.6.1.52 | 321956_._7_._peg_._918 or 321956_._7_._peg_._919 | -
rxn05144_c: Pyridoxal 5-phosphate synthase | L-Glutamine + Glyceraldehyde3-phosphate + D-Ribulose5-phosphate => 3 H2O + Phosphate + Pyridoxal phosphate + L-Glutamate + H+ | cytosol | - | - | -

Genes: 321956_._7_._peg_._566, 321956_._7_._peg_._34, 321956_._7_._peg_._1594, 321956_._7_._peg_._1595, 321956_._7_._peg_._918, 321956_._7_._peg_._919